Drug metabolism - other enzymes in Bacteroidales bacterium M1 (metagenomic species pangenome msp_1475)
Subsystem of Gut microbiome atlas model msp_1475, a genome-scale metabolic model of Bacteroidales bacterium M1 (metagenomic species pangenome msp_1475). It holds 11 reactions.
The model file names no subsystems; reactions are grouped by the subsystem or pathway that their identifiers have in BiGG, VMH, KEGG or MetaCyc, so a group may be only a fragment of its pathway.

reaction | equation | compartment | EC | gene rule | PMID
rxn11749: 5'-deoxy-5-fluorocytidine aminohydrolase | NH3 + Doxifluridine → H2O + H+ + 5'-Deoxy-5-fluorocytidine | cytosol | 3.5.4.5 | - | -
rxn11757: 5-fluorouridine:phosphate alpha-D-ribosyltransferase | Ribose 1-phosphate + 5-FU ⇌ Phosphate + H+ + 5-Fluorouridine | cytosol | 2.4.2.3 | - | -
rxn11760: ATP:5-fluorouridine 5'-phosphotransferase | ATP + 5-Fluorouridine ⇌ ADP + 5-Fluorouridine monophosphate | cytosol | 2.7.1.48 | - | -
rxn11759: 5-fluorouridine monophosphate:diphosphate | PRPP + 5-FU → PPi + 5-Fluorouridine monophosphate | cytosol | 2.4.2.10 | - | -
rxn11761: ATP:5-fluorodeoxyuridine 5'-phosphotransferase | ATP + Floxuridine → ADP + 5-Fluorodeoxyuridine monophosphate | cytosol | 2.7.1.21 | - | -
rxn11765: 6-thioinosine 5'-monophosphate:diphosphate | PRPP + Mercaptopurine ⇌ PPi + 6-Thioinosine 5'-monophosphate | cytosol | 2.4.2.8 | - | -
rxn11768: 6-thioinosine 5'-monophosphate:NAD+ oxidoreductase | H2O + NAD + 6-Thioinosine 5'-monophosphate ⇌ NADH + H+ + 6-Thioxanthine 5'-monophosphate | cytosol | 1.1.1.205 | - | -
rxn11766: 6-methylthiopurine 5'-monophosphate ribonucleotide:diphosphate | PRPP + 6-Methylmercaptopurine → PPi + 6-Methylthioinosine-5'-monophosphate | cytosol | 2.4.2.8 | - | -
rxn11773: 6-thioguanosine monophosphate:diphosphate | PRPP + Thioguanine ⇌ PPi + 6-Thioguanosine monophosphate | cytosol | 2.4.2.8 | - | -
rxn11772: 6-thioxanthine 5'-monophosphate:L-glutamine amido-ligase | PPi + AMP + L-Glutamate + H+ + 6-Thioguanosine monophosphate → H2O + ATP + L-Glutamine + 6-Thioxanthine 5'-monophosphate | cytosol | 6.3.5.2 | - | -
rxn11788: SN38 glucuronide glucuronosohydrolase | H2O + SN-38G → Glucuronate + SN-38 | cytosol | 3.2.1.31 | - | -